ecModel_batch (SysBioChalmers/EnzymeConstrained_humanModels), a genome-scale metabolic model of Homo sapiens: subsystems with one or two reactions

- 10 CoA + 10 H2O + 10 NAD+ + 10 O2 + tricosanoyl-CoA -> 10 acetyl-CoA + 10 H+ + 10 H2O2 + 10 NADH + propanoyl-CoA in the peroxisome. HMR 3056, no gene assigned.
Subsystem: Beta oxidation of odd-chain fatty acids (peroxisomal)

- H+ [cytosol] + heptadecanoyl-CoA [cytosol] + NADPH [cytosol] + O2 [cytosol] + 0.00079365 prot_O00767 [extracellular] -> (10Z)-heptadecenoyl-CoA [cytosol] + 2 H2O [cytosol] + NADP+ [cytosol]. (No1), encoded by SCD.
- H+ [cytosol] + heptadecanoyl-CoA [cytosol] + NADPH [cytosol] + O2 [cytosol] + 0.00079365 prot_O00767 [extracellular] -> 9-heptadecenoyl-CoA [cytosol] + 2 H2O [cytosol] + NADP+ [cytosol]. (No1), encoded by SCD.
Subsystem: Fatty acid desaturation (odd-chain)

- H+ [cytosol] + lipoic acid [cytosol] + NADH [cytosol] + 8.1699e-07 prot_P09622 [extracellular] -> dihydrolipoate [cytosol] + NAD+ [cytosol]. (No1), encoded by DLD.
- dihydrolipoate [cytosol] + NAD+ [cytosol] + 4.8393e-07 prot_P09622 [extracellular] -> H+ [cytosol] + lipoic acid [cytosol] + NADH [cytosol]. (reversible) (No1), encoded by DLD.
Subsystem: Lipoic acid metabolism

- cortisol [cytosol] + NADP+ [cytosol] + 0.001462 prot_P28845 [extracellular] -> cortisone [cytosol] + H+ [cytosol] + NADPH [cytosol]. (No1), encoded by HSD11B1.
Subsystem: Glucocorticoid biosynthesis

- 3 O2 [mitochondria] + 2 protoporphyrinogen IX [mitochondria] + 0.011111 prot_P50336 [extracellular] -> 6 H2O [mitochondria] + 2 protoporphyrin [mitochondria]. Protoporphyrinogen Oxidase, Mitochondrial (No1), encoded by PPOX.
- Fe2+ [mitochondria] + protoporphyrin [mitochondria] + 0.0027778 prot_P22830 [extracellular] -> 2 H+ [mitochondria] + heme [mitochondria]. Ferrochelatase, Mitochondrial (No1), encoded by FECH.
Subsystem: Heme synthesis

- AKG [mitochondria] + phenylalanine [mitochondria] + 6.3131e-07 prot_P00505 [extracellular] -> glutamate [mitochondria] + phenylpyruvate [mitochondria]. Phenylalanine Transaminase, Mitochondrial (No1), encoded by GOT2.
- glutamate [mitochondria] + phenylpyruvate [mitochondria] + 2.5253e-06 prot_P00505 [extracellular] -> AKG [mitochondria] + phenylalanine [mitochondria]. Phenylalanine Transaminase, Mitochondrial (reversible) (No1), encoded by GOT2.
Subsystem: Phenylalanine metabolism

- 2 ATP [mitochondria] + CO2 [mitochondria] + H2O [mitochondria] + NH4+ [mitochondria] + 0.0053419 prot_P31327 [extracellular] -> 2 ADP [mitochondria] + carbamoyl-phosphate [mitochondria] + 3 H+ [mitochondria] + Pi [mitochondria]. Carbon-Dioxide:Ammonia Ligase (ADP-Forming, Carbamate-Phosphorylating)  (No1), encoded by CPS1.
Subsystem: Urea cycle

- FAD + H2O + 4.2735e-07 prot_P22413 -> AMP + 2 H+ + FMN in the extracellular. FAD Diphosphatase (No1), encoded by ENPP1.
Subsystem: Vitamin B2 metabolism

- ATP [cytosol] + cysteine [cytosol] + D-4-phosphopantothenate [cytosol] + 0.00049603 prot_Q9HAB8 [extracellular] -> (R)-4-phosphopantothenoyl-cysteine [cytosol] + AMP [cytosol] + H+ [cytosol] + PPi [cytosol]. Phosphopantothenate-Cysteine Ligase (No1), encoded by PPCS.
Subsystem: CoA synthesis